De Novo Triacylglycerol Biosynthesis TG(20:0/22:0/i-13:0) (SMP0105548, PW106589)

Organism: Rattus norvegicus
Category: Metabolic

Summary
A triglyceride (TG, triacylglycerol, TAG, or triacylglyceride) is an ester derived from glycerol and three fatty acids. Triglycerides are the main constituents of body fat in humans and other animals, as well as vegetable fat. They are also present in the blood to enable the bidirectional transference of adipose fat and blood glucose from the liver, and are a major component of human skin oils (Wikipedia). De novo biosynthesis of triglycerides is also known as the phosphatidic acid pathway, and it is mainly associated with the liver and adipose tissue. All membrane-localized enzymes are coloured dark green in the image. First, dihydroxyacetone phosphate (or glycerone phosphate) from glycolysis is used by the cytosolic enzyme glycerol-3-phosphate dehydrogenase [NAD(+)] to synthesize sn-glycerol 3-phosphate. Second, the mitochondrial outer membrane enzyme glycerol-3-phosphate acyltransferase esterifies an acyl-group to the sn-1 position of sn-glycerol 3-phosphate to form 1-acyl-sn-glycerol 3-phosphate (lysophosphatidic acid or LPA). The next three steps are localized to the endoplasmic reticulum membrane. The enzyme 1-acyl-sn-glycerol-3-phosphate acyltransferase converts LPA into phosphatidic acid (1,2-diacyl-sn-glycerol 3-phosphate) by esterifying an acyl-group to the sn-2 position of the glycerol backbone. Next, magnesium-dependent phosphatidate phosphatase catalyzes the conversion of phosphatidic acid into diacylglycerol. Last, the enzyme diacylglycerol O-acyltransferase synthesizes triacylglycerol from diacylglycerol and a fatty acyl-CoA.

Steps
1. NADH + Dihydroxyacetone phosphate + Hydrogen Ion => NAD + Glycerol 3-phosphate; enzyme: Glycerol-3-phosphate dehydrogenase [NAD(+)], cytoplasmic (Gpd1l)
2. Eicosanoyl-CoA + Glycerol 3-phosphate => Coenzyme A + LPA(20:0/0:0); enzyme: Glycerol-3-phosphate acyltransferase 2, mitochondrial (Gpat2)
3. Transport: LPA(20:0/0:0) [Mitochondrial Outer Membrane] => LPA(20:0/0:0) [Endoplasmic Reticulum Membrane]
4. LPA(20:0/0:0) + Docosanoyl-CoA => Coenzyme A + PA(20:0/22:0); enzyme: 1-acylglycerol-3-phosphate O-acyltransferase 1
5. Water + PA(20:0/22:0) => Phosphate + DG(20:0/22:0/0:0); enzyme: Lipin 2
6. Isotridecanoyl-CoA + DG(20:0/22:0/0:0) => Coenzyme A + TG(20:0/22:0/i-13:0); enzyme: Diacylglycerol O-acyltransferase (Dgat1)

Linked pathways
Glycolysis via Dihydroxyacetone phosphate

Proteins
Glycerol-3-phosphate dehydrogenase [NAD(+)] (Gpd1l, D3ZAP9); Glycerol-3-phosphate acyltransferase 2, mitochondrial (Gpat2, D3ZI76); 1-acylglycerol-3-phosphate O-acyltransferase 1; Lipin 2; Diacylglycerol O-acyltransferase 1 (Dgat1, Q9ERM3)

Metabolites
Coenzyme A; DG(20:0/22:0/0:0); Dihydroxyacetone phosphate; Docosanoyl-CoA; Eicosanoyl-CoA; Glycerol 3-phosphate; Hydrogen Ion; Isotridecanoyl-CoA; LPA(20:0/0:0); NAD; NADH; PA(20:0/22:0); Phosphate; TG(20:0/22:0/i-13:0); Water